HCN detoxification in Arabidopsis thaliana
Subsystem of Model Exported from COBRA Toolbox (emilpaulitz/PCM), a genome-scale metabolic model of Arabidopsis thaliana. It holds 3 reactions and 6 genes.

reaction | equation | compartment | EC | gene rule | PMID
R03524: L-cysteine hydrogen-sulfide-lyase (adding HCN) | Cysteine + Hydrogen cyanide ⇌ H+, proton + Hydrosulfide + 3-Cyano-L-alanine | chloroplast | 4.4.1.9 | Potri.002G160800 or Potri.014G086300 | -
R01267: L-asparagine hydro-lyase (3-cyanoalanine-forming) | H2O, water + 3-Cyano-L-alanine → L-Asparagine | chloroplast | 3.5.5.4, 4.2.1.65 | Potri.004G199600 or Potri.006G207700 or Potri.009G161001 or Potri.016G074200 | -
Boundary reactions, chloroplast, both ways: Hydrogen cyanide.